cis-genanyl-CoA degradation in an organism or community that the file does not name
Subsystem of azospira_genomic (mishakula-group/community_sampling), a genome-scale metabolic model of an organism or community that the file does not name. It holds 5 reactions and 8 genes.
The model file names no subsystems; reactions are grouped by the subsystem or pathway that their identifiers have in BiGG, VMH, KEGG or MetaCyc, so a group may be only a fragment of its pathway.

1. 3-hydroxy-3-(4-methylpent-3-en-1-yl)glutaryl-CoA acetate-lyase (7-methyl-3-oxooct-6-enoyl-CoA-forming) (oryzae_rxn07879_oryzae_c0_oryzae_c), EC 4.1.3.4
   3-Hydroxy-3-(4-methylpent-3-en-1-yl)glutaryl-CoA0 [oryzae_c] + 0.01 oryzae_rxn07879_oryzae_c0_oryzae_c upper bound [fraction_reaction] <-> Acetate0 [oryzae_c] + 7-Methyl-3-oxo-6-octenoyl-CoA0 [oryzae_c] + 0.01 oryzae_rxn07879_oryzae_c0_oryzae_c lower bound [fraction_reaction]
   Genes: oryzae_NC_016616_1_1013294_1014190

2. Acetate:CoA ligase (AMP-forming) (oryzae_ACS_oryzae_c), EC 6.2.1.1
   ATP0 [oryzae_c] + CoA0 [oryzae_c] + Acetate0 [oryzae_c] + 0.01 oryzae_ACS_oryzae_c upper bound [fraction_reaction] -> PPi0 [oryzae_c] + H+0 [oryzae_c] + AMP0 [oryzae_c] + Acetyl-CoA0 [oryzae_c]
   Genes: oryzae_NC_016616_1_2110023_2111990 or oryzae_NC_016616_1_2323047_2321500 or oryzae_NC_016616_1_2452855_2450909 or oryzae_NC_016616_1_3129493_3127547

3. geranoyl-CoA:carbon-dioxide ligase (ADP-forming) (oryzae_rxn11569_oryzae_c0_oryzae_c), EC 6.4.1.5
   ATP0 [oryzae_c] + H2CO30 [oryzae_c] + Geranoyl-CoA0 [oryzae_c] + 0.01 oryzae_rxn11569_oryzae_c0_oryzae_c upper bound [fraction_reaction] <-> Phosphate0 [oryzae_c] + H+0 [oryzae_c] + ADP0 [oryzae_c] + Isohexenyl-glutaconyl-CoA0 [oryzae_c] + 0.01 oryzae_rxn11569_oryzae_c0_oryzae_c lower bound [fraction_reaction]
   Genes: (oryzae_NC_016616_1_1006300_1007904 or oryzae_NC_016616_1_523982_522453) and oryzae_NC_016616_1_1008783_1010774

4. ATP:acetate adenylyltransferase (oryzae_r0097_oryzae_c), EC 6.2.1.1
   ATP0 [oryzae_c] + Acetate0 [oryzae_c] + 0.01 oryzae_r0097_oryzae_c upper bound [fraction_reaction] -> PPi0 [oryzae_c] + Acetyl adenylate0 [oryzae_c]
   Genes: oryzae_NC_016616_1_2110023_2111990 or oryzae_NC_016616_1_2323047_2321500 or oryzae_NC_016616_1_2452855_2450909 or oryzae_NC_016616_1_3129493_3127547

5. acetyl adenylate:CoA acetyltransferase (oryzae_r0068_oryzae_c), EC 6.2.1.1
   CoA0 [oryzae_c] + Acetyl adenylate0 [oryzae_c] + 0.01 oryzae_r0068_oryzae_c upper bound [fraction_reaction] -> H+0 [oryzae_c] + AMP0 [oryzae_c] + Acetyl-CoA0 [oryzae_c]
   Genes: oryzae_NC_016616_1_2110023_2111990 or oryzae_NC_016616_1_2323047_2321500 or oryzae_NC_016616_1_2452855_2450909 or oryzae_NC_016616_1_3129493_3127547